One subsystem of Model Exported from COBRA Toolbox (emilpaulitz/PCM), a genome-scale metabolic model of an organism or community that the file does not name: 11 reactions and 14 genes.

1. (S)-malate:NAD+ oxidoreductase, EC 1.1.1.37
   NAD+ + Malate <=> NADH + Oxaloacetate + H+, proton  (chloroplast)
   Genes: ATBla_1_3G43360
   Rhea 21432, 21433; KEGG R00342; MetaNetX MNXR101439

2. D-glyceraldehyde-3-phosphate:NAD+ oxidoreductase (phosphorylating), EC 1.2.1.12, 1.2.1.59
   NAD+ + Orthophosphate + Glyceraldehyde 3-phosphate <=> NADH + H+, proton + 3-Phospho-D-glyceroyl phosphate  (chloroplast)
   Genes: ATBla_1_1G25060 or ATBla_1_1G71360
   Rhea 10300, 10301; KEGG R01061; MetaNetX MNXR191943

3. D-fructose-1,6-bisphosphate D-glyceraldehyde-3-phosphate-lyase (glycerone-phosphate-forming), EC 4.1.2.13
   Fructose 1,6-bisphosphate <=> 4 H+, proton + glycerone phosphate + Glyceraldehyde 3-phosphate  (chloroplast)
   Genes: ATBla_1_2G10120 or ATBla_1_2G21350 or ATBla_1_4G45840
   Rhea 14729, 14730; KEGG R01068; MetaNetX MNXR153519

4. D-glyceraldehyde-3-phosphate aldose-ketose-isomerase, EC 5.3.1.1
   Glyceraldehyde 3-phosphate <=> glycerone phosphate  (chloroplast)
   Genes: ATBla_1_2G21180
   Rhea 18585, 18586; KEGG R01015; MetaNetX MNXR146574

5. ATP:3-phospho-D-glycerate 1-phosphotransferase, EC 2.7.2.3
   Adenosine 5-triphosphate + 3-Phosphoglycerate <=> Adenosine 5-diphosphate + 3-Phospho-D-glyceroyl phosphate  (chloroplast)
   Genes: ATBla_1_1G51300 or ATBla_1_3G21590
   Rhea 14801, 14802; KEGG R01512; MetaNetX MNXR191159

6. 2-phospho-D-glycerate hydro-lyase (phosphoenolpyruvate-forming), EC 4.2.1.11
   2-Phosphoglycerate <=> H2O, water + Phosphoenolpyruvate  (chloroplast)
   Genes: ATBla_1_1G66160
   Rhea 10164, 10165; KEGG R00658; MetaNetX MNXR97932

7. D-Fructose-1,6-bisphosphate 1-phosphohydrolase, EC 3.1.3.11
   H2O, water + Fructose 1,6-bisphosphate => Orthophosphate + 2 H+, proton + D-Fructose 6-phosphate  (chloroplast)
   Genes: ATBla_1_3G49660
   Rhea 11064, 11065; KEGG R00762; MetaNetX MNXR147046

8. alpha-D-Glucose 6-phosphate ketol-isomerase, EC 5.3.1.9
   alpha-D-Glucose 6-phosphate <=> D-Fructose 6-phosphate  (chloroplast)
   Genes: ATBla_1_4G31460
   Rhea 11816, 11817; KEGG R02740; MetaNetX MNXR197739

9. ATP:pyruvate,water phosphotransferase, EC 2.7.9.2
   H2O, water + Adenosine 5-triphosphate + Pyruvate => Orthophosphate + Adenosine 5-monophosphate + Phosphoenolpyruvate + 2 H+, proton  (chloroplast)
   Rhea 11364, 11365; KEGG R00199; MetaNetX MNXR103140
   Note: Evidence and GPR from Uniprot or BRENDA

10. D-phosphoglycerate 2,3-phosphomutase, EC 5.4.2.11, 5.4.2.12
   2-Phosphoglycerate <=> 3-Phosphoglycerate  (chloroplast)
   Genes: ATBla_1_1G30590 or ATBla_1_1G69920
   Rhea 15901, 15902; KEGG R01518; MetaNetX MNXR102547

11. (S)-malate:NAD+ oxidoreductase (decarboxylating), EC 1.1.1.38, 1.1.1.39
   NAD+ + Malate => NADH + CO2, carbon dioxide + Pyruvate  (chloroplast)
   Rhea 12653, 12654; KEGG R00214; MetaNetX MNXR101446
   Note: Imported from aragem model, gpr from Uniprot

Genes: ATBla_1_3G43360, ATBla_1_1G66160, ATBla_1_3G49660, ATBla_1_2G21180, ATBla_1_1G25060, ATBla_1_1G71360, ATBla_1_2G10120, ATBla_1_2G21350, ATBla_1_4G45840, ATBla_1_1G51300, ATBla_1_3G21590, ATBla_1_1G30590, ATBla_1_1G69920, ATBla_1_4G31460

Subsystem: MetaCyc:gluconeogenesis I